KBase model GCF_001078275.1: Valine, leucine and isoleucine biosynthesis
Organism: Bordetella hinzii
9 reactions and 14 genes.
The model file names no subsystems; reactions are grouped by the subsystem or pathway that their identifiers have in BiGG, VMH, KEGG or MetaCyc, so a group may be only a fragment of its pathway.

1. (S)-2-Aceto-2-hydroxybutanoate:NADP+ oxidoreductase (isomerizing), EC 1.1.1.86, 5.4.99.3
   2-Aceto-2-hydroxybutanoate <=> (R)-3-Hydroxy-3-methyl-2-oxopentanoate  (cytosol)
   Genes: ACR54_RS05370
   KEGG R05069

2. (R)-2,3-Dihydroxy-3-methylpentanoate:NADP+ oxidoreductase (isomerizing), EC 1.1.1.86
   NADP + 2,3-Dihydroxy-3-methylvalerate <=> NADPH + H+ + (R)-3-Hydroxy-3-methyl-2-oxopentanoate  (cytosol)
   Genes: ACR54_RS05370
   KEGG R05068

3. L-Valine:pyruvate aminotransferase, EC 2.6.1.66
   Pyruvate + L-Valine <=> L-Alanine + 3-Methyl-2-oxobutanoate  (cytosol)
   Genes: ACR54_RS07400
   KEGG R01215

4. acetyl-CoA:3-methyl-2-oxobutanoate C-acetyltransferase (thioester-hydrolysing, carboxymethyl-forming), EC 2.3.3.13, 4.1.3.12
   H2O + Acetyl-CoA + 3-Methyl-2-oxobutanoate => CoA + H+ + 2-Isopropylmalate  (cytosol)
   Genes: ACR54_RS19185 and ACR54_RS22495
   KEGG R01213

5. 2-Isopropylmalate hydro-lyase, EC 4.2.1.33
   2-Isopropylmalate <=> H2O + 2-Isopropylmaleate  (cytosol)
   Genes: (ACR54_RS08970 and ACR54_RS12225 and ACR54_RS00905) or (ACR54_RS08965 and ACR54_RS12220 and ACR54_RS00900) or (ACR54_RS00900 and ACR54_RS12220 and ACR54_RS08970 and ACR54_RS12225 and ACR54_RS08965 and ACR54_RS00905)
   KEGG R03968

6. 3-Isopropylmalate hydro-lyase, EC 4.2.1.33
   3-Isopropylmalate <=> H2O + 2-Isopropylmaleate  (cytosol)
   Genes: (ACR54_RS12225 and ACR54_RS08970 and ACR54_RS00905) or (ACR54_RS08965 and ACR54_RS12220 and ACR54_RS00900) or (ACR54_RS12220 and ACR54_RS00900 and ACR54_RS08970 and ACR54_RS12225 and ACR54_RS08965 and ACR54_RS00905)
   KEGG R04001

7. 3-Isopropylmalate:NAD+ oxidoreductase, EC 1.1.1.85
   NAD + 3-Isopropylmalate <=> NADH + H+ + 2-isopropyl-3-oxosuccinate  (cytosol)
   Genes: ACR54_RS08975
   KEGG R04426

8. (R)-2,3-Dihydroxy-3-methylpentanoate hydro-lyase, EC 4.2.1.9
   2,3-Dihydroxy-3-methylvalerate => H2O + 3MOP  (cytosol)
   Genes: ACR54_RS12005 and ACR54_RS13725 and ACR54_RS01870
   KEGG R05070

9. (R)-2,3-Dihydroxy-3-methylbutanoate:NADP+ oxidoreductase (isomerizing), EC 1.1.1.86
   NADP + 2,3-Dihydroxy-isovalerate <=> NADPH + H+ + 2-Oxo-3-hydroxyisovalerate  (cytosol)
   Genes: ACR54_RS05370
   KEGG R04440